A KEGG organism pathway
Organism: Xanthomonas citri subsp. citri Aw12879 (Prokaryotes > Bacteria > other Gammaproteobacteria > Xanthomonas)
Projected from a reference pathway through KEGG orthologs, so not all of it need apply to this organism.

## Reactions
  L-Selenocysteine => L-Alanine + Hydrogen selenide. L-Selenocysteine + Reduced acceptor <=> Hydrogen selenide + L-Alanine + Acceptor (R03599, EC 4.4.1.16). Catalysed by cysteine desulfurase / selenocysteine lyase: csdB (XCAW_03216).
  Selenate => Adenylyl selenate. ATP + Selenate <=> Diphosphate + Adenylyl selenate (R04929, EC 2.7.7.4). Catalysed by bifunctional enzyme CysN/CysC: cysN (XCAW_04021); sulfate adenylyltransferase subunit 2: cysH (XCAW_04022).
  Se-Methyl-L-selenocysteine => Methaneselenol. Se-Methyl-L-selenocysteine + H2O <=> Pyruvate + Ammonia + Methaneselenol (R09366, EC 4.4.1.1). Catalysed by cystathionine gamma-lyase: metC (XCAW_04304).
  L-Selenocysteine => L-Selenocystathionine. O-Phosphorylhomoserine + L-Selenocysteine <=> L-Selenocystathionine + Orthophosphate (R04944, EC 2.5.1.48). Catalysed by cystathionine gamma-synthase: metC (XCAW_03323).
  Selenohomocysteine => L-Selenomethionine. Selenohomocysteine + 5-Methyltetrahydropteroyltri-L-glutamate <=> L-Selenomethionine + Tetrahydropteroyltri-L-glutamate (R09365, EC 2.1.1.13, 2.1.1.14). Catalysed by 5-methyltetrahydrofolate--homocysteine methyltransferase: metH (XCAW_02765), metH (XCAW_02766); 5-methyltetrahydropteroyltriglutamate--homocysteine methyltransferase: metE (XCAW_00740).
  L-Selenomethionine => Methaneselenol. L-Selenomethionine + H2O <=> Methaneselenol + Ammonia + 2-Oxobutanoate (R04770, EC 4.4.1.1). Catalysed by cystathionine gamma-lyase: metC.
  L-Selenomethionine => Selenomethionyl-tRNA(Met). ATP + L-Selenomethionine + tRNA(Met) <=> AMP + Diphosphate + Selenomethionyl-tRNA(Met) (R04773, EC 6.1.1.10). Catalysed by methionyl-tRNA synthetase: metG (XCAW_02958).
  L-Selenocysteine => L-Selenocystathionine. O-Succinyl-L-homoserine + L-Selenocysteine <=> L-Selenocystathionine + Succinate (R04946, EC 2.5.1.48). Catalysed by cystathionine gamma-synthase: metC.
  Selenite => Hydrogen selenide. Hydrogen selenide + 3 NADP+ + 3 H2O <=> Selenite + 3 NADPH + 5 H+ (R03596, EC 1.8.1.9). Catalysed by thioredoxin reductase (NADPH): trxB (XCAW_01283), trxB (XCAW_01821).
  Methylselenic acid => Methaneselenol. 2 NADPH + 2 H+ + Methylselenic acid <=> 2 NADP+ + 2 H2O + Methaneselenol (R09372, EC 1.8.1.9). Catalysed by thioredoxin reductase (NADPH): trxB.

This pathway is Selenocompound metabolism - Xanthomonas citri subsp. citri Aw12879.
KEGG pathway xci00450
Class: Metabolism > Metabolism of other amino acids
